Fructose and mannose metabolism in Escherichia coli MP021017 11
Subsystem of AGORA2 Escherichia coli MP021017 11, a genome-scale metabolic model of Escherichia coli MP021017 11, version 2.01. It holds 29 reactions and 59 genes.

1. D-Fructose 2-phosphate phosphatase (DF2PP)
   beta-D-Fructose 2-phosphate + H2O <-> D-Fructose + H+ + phosphate  (cytosol)
   Genes: WP_001301338.1

2. Hexokinase (D-Fructose:ATP) (HEX7), EC 2.7.1.1, 2.7.1.4
   ATP + D-Fructose -> ADP + D-Fructose 6-phosphate + H+  (cytosol)

3. ADP:D-fructose-6-phosphate 1-phosphotransferase (ADP1P)
   ADP + D-Fructose 6-phosphate <-> AMP + D-Fructose 1,6-bisphosphate + H+  (cytosol)
   Genes: WP_001693320.1 or ECMP02101711_RS03405 or WP_001693341.1

4. mannitol-1-phosphate 5-dehydrogenase (M1PD), EC 1.1.1.17
   D-Mannitol 1-phosphate + NAD+ <-> D-Fructose 6-phosphate + H+ + NADH  (cytosol)
   Genes: (WP_071528521.1 or ECMP02101711_RS04325 or WP_071524870.1 or WP_071597133.1 or WP_071524622.1 or WP_014640693.1 or WP_071525045.1 or WP_000645420.1) or (ECMP02101711_RS04325 or WP_071528521.1 or WP_014640693.1 or WP_000645420.1 or WP_071525045.1 or WP_071524622.1 or WP_071524870.1 or WP_071597133.1)

5. Mannose-6-Phosphate Isomerase (MAN6PI), EC 5.3.1.8
   D-Mannose 6-phosphate <-> D-Fructose 6-phosphate  (cytosol)
   Genes: ECMP02101711_RS12285 or ECMP02101711_RS14765 or WP_001409884.1

6. sorbitol-6-phosphate dehydrogenase (SBTPD), EC 1.1.1.140
   NAD+ + D-Sorbitol 6-phosphate <-> D-Fructose 6-phosphate + H+ + NADH  (cytosol)
   Genes: ECMP02101711_RS08990 or ECMP02101711_RS08990

7. Ketohexokinase (KHK), EC 2.7.1.3
   ATP + D-Fructose -> ADP + D-Fructose 1-phosphate + H+  (cytosol)
   Genes: ECMP02101711_RS00535

8. D-Fructose 1-Phosphate D-Glyceraldehyde-3-Phosphate-Lyase (FBA2), EC 4.1.2.13
   D-Fructose 1-phosphate <-> Dihydroxyacetone phosphate + D-Glyceraldehyde  (cytosol)
   Genes: (ECMP02101711_RS26980 or ECMP02101711_RS07835) or WP_000440781.1

9. L-fuculose 1-phosphate aldolase (FCLPA), EC 4.1.2.17
   L-Fuculose 1-phosphate <-> Dihydroxyacetone phosphate + (S)-lactaldehyde  (cytosol)
   Genes: ECMP02101711_RS08455 or ECMP02101711_RS06600

10. Rhamnulose-1-phosphate aldolase (RMPA), EC 4.1.2.19
   L-Rhamnulose 1-phosphate <-> Dihydroxyacetone phosphate + (S)-lactaldehyde  (cytosol)
   Genes: ECMP02101711_RS02730 or WP_001411949.1

11. Triokinase (TRIOK), EC 2.7.1.28
   ATP + D-Glyceraldehyde -> ADP + Glyceraldehyde 3-phosphate + H+  (cytosol)
   Genes: ECMP02101711_RS20245 or WP_000706344.1

12. D-mannitol dehydrogenase (MANAD_D), EC 1.1.1.67, 1.1.1.11
   D-Mannitol + NAD+ <-> D-Fructose + H+ + NADH  (cytosol)
   Genes: ECMP02101711_RS12105

13. xylose isomerase (XYLI2), EC 5.3.1.5
   D-glucose <-> D-Fructose  (cytosol)
   Genes: (WP_001688176.1 or WP_001465685.1 or WP_001397176.1 or ECMP02101711_RS04515 or WP_001149592.1) or (ECMP02101711_RS02165 or WP_000789986.1)

14. ATP:erythritol 4-phosphotransferase (ETLPT)
   ATP + Erythritol <-> ADP + D-Erythritol 4-phosphate  (cytosol)
   Genes: ECMP02101711_RS02605 or WP_000136788.1

15. Fructose-2, 6-Bisphosphate 2-Phosphatase (FBP26), EC 3.1.3.46
   beta-D-fructofuranose 2,6-bisphosphate(4-) + H2O -> D-Fructose 6-phosphate + phosphate  (cytosol)
   Genes: ECMP02101711_RS20380

16. L-fucose isomerase (FCI), EC 5.3.1.25
   L-fucose <-> L-fuculose  (cytosol)
   Genes: ECMP02101711_RS08445 or WP_000724153.1

17. L-fuculokinase (FCLK), EC 2.7.1.51
   ATP + L-fuculose -> ADP + L-Fuculose 1-phosphate + H+  (cytosol)
   Genes: WP_001685426.1 or ECMP02101711_RS08440

18. Fucokinase (FK), EC 2.7.1.52
   ATP + L-fucose -> ADP + L-Fucose 1-phosphate + H+  (cytosol)
   Genes: ECMP02101711_RS11730 or WP_000091263.1

19. Hexokinase (D-Mannose:ATP) (HEX4), EC 2.7.1.1, 2.7.1.7
   ATP + D-Mannose -> ADP + H+ + D-Mannose 6-phosphate  (cytosol)

20. Phosphomannomutase (PMANM), EC 5.4.2.8
   D-Mannose 1-phosphate <-> D-Mannose 6-phosphate  (cytosol)
   Genes: ECMP02101711_RS12290

21. Mannose-1-Phosphate Guanylyltransferase (GDP) (MAN1PT2), EC 2.7.7.22
   GDP + H+ + D-Mannose 1-phosphate -> GDP-alpha-D-mannose(2-) + phosphate  (cytosol)
   Genes: ECMP02101711_RS12285 or ECMP02101711_RS12285

22. GDP-D-Mannose Dehydratase (GMAND), EC 4.2.1.47
   GDP-alpha-D-mannose(2-) -> GDP-4-dehydro-6-deoxy-alpha-D-mannose(2-) + H2O  (cytosol)
   Genes: WP_001467335.1 or ECMP02101711_RS12265

23. GDP-L-Fucose Synthase (GFUCS), EC 1.1.1.271
   GDP-4-dehydro-6-deoxy-alpha-D-mannose(2-) + H+ + NADPH -> GDP-L-fucose(2-) + NADP+  (cytosol)
   Genes: ECMP02101711_RS12270

24. Alpha-galactosidase (EC 3.2.1.22) (MANA4)
   H2O + mannotriose (beta-1,4) <-> D-Galactose + Melibiose  (cytosol)
   Genes: ECMP02101711_RS00445 or ECMP02101711_RS01720 or WP_001693488.1

25. mannitol 1 phosphatase (MNLP)
   H2O + D-Mannitol 1-phosphate -> D-Mannitol + phosphate  (cytosol)
   Genes: ECMP02101711_RS17755

26. L-rhamnose isomerase (RMI), EC 5.3.1.14
   L-Rhamnose <-> L-Rhamnulose  (cytosol)
   Genes: (WP_000211496.1 or ECMP02101711_RS02725) or (WP_000211496.1 or ECMP02101711_RS02725)

27. rhamnulokinase (RMK), EC 2.7.1.5
   ATP + L-Rhamnulose -> ADP + H+ + L-Rhamnulose 1-phosphate  (cytosol)
   Genes: ECMP02101711_RS02720 or WP_001693347.1

28. D-Sorbitol Dehydrogenase (D-Fructose Producing) (SBTD_D2), EC 1.1.1.14, 1.1.1.15
   NAD+ + D-glucitol -> D-Fructose + H+ + NADH  (cytosol)
   Genes: WP_001692821.1

29. salicylaldehyde:NAD+ oxidoreductase (SCALDOR)
   H2O + NAD+ + Salicylaldehyde <-> 2 H+ + NADH + Salicylic acid, o-Hydroxybenzoic acid  (cytosol)
   Genes: WP_001410637.1 or ECMP02101711_RS05155 or WP_001375360.1